Aliivibrio_sp_A20_bc64_testmultiplegenomes (TheMEMOLab/SalmonMicrobialGenomeAtlas_SMGA): D-Glutamine and D-glutamate metabolism
Organism: an organism or community that the file does not name
3 reactions and 3 genes.
The model file names no subsystems; reactions are grouped by the subsystem or pathway that their identifiers have in BiGG, VMH, KEGG or MetaCyc, so a group may be only a fragment of its pathway.

reaction | equation | compartment | EC | gene rule | PMID
R_rxn00193: glutamate racemase | L-Glutamate <=> D-Glutamate | cytosol | 5.1.1.3 | Aliivibrio_sp._A20_bc64__testmultiplegenomes.RAST.CDS.863 | -
R_rxn02008: UDP N acetylmuramoyl L alanine D glutamate ligaseADP forming | ATP + D-Glutamate + UDP-N-acetylmuramoyl-L-alanine => H+ + ADP + Phosphate + UDP-N-acetylmuramoyl-L-alanyl-D-glutamate | cytosol | 6.3.2.9 | Aliivibrio_sp._A20_bc64__testmultiplegenomes.RAST.CDS.349 | -
R_rxn02286: UDP N acetylmuramate L alanine ligase ADP forming | ATP + L-Alanine + UDP-N-acetylmuramate => H+ + ADP + Phosphate + UDP-N-acetylmuramoyl-L-alanine | cytosol | 6.3.2.8 | Aliivibrio_sp._A20_bc64__testmultiplegenomes.RAST.CDS.346 | -

Genes: Aliivibrio_sp._A20_bc64__testmultiplegenomes.RAST.CDS.863, Aliivibrio_sp._A20_bc64__testmultiplegenomes.RAST.CDS.349, Aliivibrio_sp._A20_bc64__testmultiplegenomes.RAST.CDS.346